BPE_RA11 (Devlin-Moyer/macaw): pyridoxal 5'-phosphate salvage II (plants)
Organism: an organism or community that the file does not name
5 reactions and 2 genes.

reaction | equation | compartment | EC | gene rule | PMID
PYRIDOXKIN-RXN: pyridoxal kinase | ATP + pyridoxal → ADP + H+ + pyridoxal 5'-phosphate | system | 2.7.1.35 | BP1321 | -
PNKIN-RXN: pyridoxine kinase;pyridoxal kinase | ATP + pyridoxine → ADP + H+ + pyridoxine 5'-phosphate | system | 2.7.1.35 | BP1321 | -
PNPOXI-RXN: pyridoxine 5'-phosphate oxidase I;pyridoxine 5'-phosphate oxidase II;pyridoxine-5'-phosphate oxidase | oxygen + pyridoxine 5'-phosphate → hydrogen peroxide + pyridoxal 5'-phosphate | system | 1.4.3.5 | BP3251 | -
PYRAMKIN-RXN: pyridoxamine kinase;pyridoxal kinase | ATP + pyridoxamine → ADP + H+ + pyridoxamine 5'-phosphate | system | 2.7.1.35 | BP1321 | -
PMPOXI-RXN: pyridoxiamine 5'- phosphate oxidase;pyridoxamine 5'-phosphate oxidase;pyridoxine-5'-phosphate oxidase | oxygen + pyridoxamine 5'-phosphate + H2O → ammonium + hydrogen peroxide + pyridoxal 5'-phosphate | system | 1.4.3.5 | BP3251 | -